Cardiolipin Biosynthesis CL(16:0/16:1(9Z)/14:0/20:3(11Z,14Z,17Z)) (SMP0223636)

Organism: Homo sapiens
Category: Metabolite Pathway / Metabolic

Description:
Cardiolipin (CL) is an important component of the inner mitochondrial membrane where it constitutes about 20% of the total lipid composition. It is essential for the optimal function of numerous enzymes that are involved in mitochondrial energy metabolism (Wikipedia). Cardiolipin biosynthesis occurs mainly in the mitochondria, but there also exists an alternative synthesis route for CDP-diacylglycerol that takes place in the endoplasmic reticulum. This second route may supplement this pathway. All membrane-localized enzymes are coloured dark green in the image. First, dihydroxyacetone phosphate (or glycerone phosphate) from glycolysis is used by the cytosolic enzyme glycerol-3-phosphate dehydrogenase [NAD(+)] to synthesize sn-glycerol 3-phosphate. Second, the mitochondrial outer membrane enzyme glycerol-3-phosphate acyltransferase esterifies an acyl-group to the sn-1 position of sn-glycerol 3-phosphate to form 1-acyl-sn-glycerol 3-phosphate (lysophosphatidic acid or LPA). Third, the enzyme 1-acyl-sn-glycerol-3-phosphate acyltransferase converts LPA into phosphatidic acid (PA or 1,2-diacyl-sn-glycerol 3-phosphate) by esterifying an acyl-group to the sn-2 position of the glycerol backbone. PA is then transferred to the inner mitochondrial membrane to continue cardiolipin synthesis. Fourth, magnesium-dependent phosphatidate cytidylyltransferase catalyzes the conversion of PA into CDP-diacylglycerol. Fifth, CDP-diacylglycerol--glycerol-3-phosphate 3-phosphatidyltransferase synthesizes phosphatidylglycerophosphate (PGP). Sixth, phosphatidylglycerophosphatase and protein-tyrosine phosphatase dephosphorylates PGP to form phosphatidylglycerol (PG). Last, cardiolipin synthase catalyzes the synthesis of cardiolipin by transferring a phosphatidyl group from a second CDP-diacylglycerol to PG. It requires a divalent metal cation cofactor.

Reactions among these elements:
1. Dihydroxyacetone phosphate + NADH => Glycerol 3-phosphate + NAD; catalysed by Glycerol-3-phosphate dehydrogenase [NAD(+)], cytoplasmic (GPD1)

Proteins:
Glycerol-3-phosphate dehydrogenase [NAD(+)], cytoplasmic (GPD1, P21695); 1-Acyl-sn-glycerol-3-phosphate acyltransferase epsilon (AGPAT5, Q9NUQ2); Phosphatidate cytidylyltransferase 2 (CDS2, O95674); CDP-diacylglycerol--glycerol-3-phosphate 3-phosphatidyltransferase, mitochondrial (PGS1, Q32NB8); Phosphatidylglycerophosphatase and protein-tyrosine phosphatase 1 (PTPMT1, Q8WUK0); Cardiolipin synthase (CRLS1, Q9UJA2); Glycerol-3-phosphate acyltransferase

Genes in the diagram:
GPAM

Metabolites:
CDP-DG(14:0/14:0); CDP-DG(16:0/14:0); Coenzyme A; Cytidine monophosphate; Cytidine triphosphate; Dihydroxyacetone phosphate; Glycerol 3-phosphate; Hydrogen Ion; LysoPA(16:0/0:0); NAD; NADH; Oleoyl-CoA; PA(16:0/14:0); PG(16:0/16:0); PGP(16:0/14:0); Phosphate; Pyrophosphate; Tetradecanoyl-CoA ; Water

References:
PMID 16678169, PMID 21173190, PMID 22409430, PMID 16460752, PMID 24549054, PMID 7772607, PMID 14702039, PMID 17974005